One subsystem of EMBL GEMs Lactobacillus farciminis KCTC 3681 DSM 20184, a genome-scale metabolic model of Lactobacillus farciminis KCTC 3681 DSM 20184: 6 reactions and 2 genes.
The model file names no subsystems; reactions are grouped by the subsystem or pathway that their identifiers have in BiGG, VMH, KEGG or MetaCyc, so a group may be only a fragment of its pathway.

1. Mevalonate kinase  atp, EC 2.7.1.36
   ATP + R Mevalonate => ADP + H+ + R 5 Phosphomevalonate  (cytosol)
   Genes: WP_010019775.1

2. Phosphomevalonate kinase, EC 2.7.4.2
   ATP + R 5 Phosphomevalonate => ADP + R 5 Diphosphomevalonate  (cytosol)

3. Diphosphomevalonate decarboxylase, EC 4.1.1.33
   ATP + R 5 Diphosphomevalonate => ADP + CO2 + Isopentenyl diphosphate + Phosphate  (cytosol)
   Genes: mvaD

4. Mevalonate kinase  ctp, EC 2.7.1.36
   CTP + R Mevalonate => CDP + H+ + R 5 Phosphomevalonate  (cytosol)
   Genes: WP_010019775.1

5. Mevalonate kinase  gtp, EC 2.7.1.36
   GTP + R Mevalonate => GDP + H+ + R 5 Phosphomevalonate  (cytosol)
   Genes: WP_010019775.1

6. Mevalonate kinase  utp, EC 2.7.1.36
   UTP + R Mevalonate => H+ + UDP + R 5 Phosphomevalonate  (cytosol)
   Genes: WP_010019775.1

Genes: mvaD, WP_010019775.1

Subsystem: Sterol Biosynthesis